EMBL GEMs Lactobacillus amylolyticus L6: genome-scale metabolic model of Lactobacillus amylolyticus L6
Built automatically with CarveMe from the RefSeq genome (Machado et al. 2018, PMID 30192979).

The model has 923 reactions, 736 metabolites and 314 genes. Metabolites by compartment: cytosol 528, extracellular space 125, periplasm 83.
The model file names no subsystems; reactions are grouped by the subsystem or pathway that their identifiers have in BiGG, VMH, KEGG or MetaCyc, so a group may be only a fragment of its pathway.

Subsystems (reactions, genes):
- Exchange and demand reactions: 125, 0
- Cell Envelope Biosynthesis: 103, 26
- Transport: 70, 54
- Nucleotide Salvage Pathway: 65, 29
- Alternate Carbon Metabolism: 59, 34
- Cofactor and Prosthetic Group Biosynthesis: 55, 35
- Transport, Inner Membrane: 47, 8
- Glycerophospholipid metabolism: 45, 6
- Transport, extracellular: 29, 10
- Transport, Outer Membrane Porin: 25, 1
- Membrane Lipid Metabolism: 21, 9
- Purine and Pyrimidine Biosynthesis: 19, 13
- Glycolysis / Gluconeogenesis: 16, 21
- Inorganic Ion Transport and Metabolism: 14, 9
- Reactions with no subsystem: 10, 5
- Carbohydrates and related molecules: 9, 6
- Membrane Metabolism: 9, 0
- Pentose phosphate pathway: 9, 9
- Nucleotides and nucleic acids: 8, 2
- Folate Metabolism: 8, 3
- Pyruvate metabolism: 7, 6
- PHAs Metabolism: 6, 0
- Amino acids and related molecules: 6, 4
- Cysteine Metabolism: 6, 5
- Threonine and Lysine Metabolism: 6, 6
- Oxidative Phosphorylation: 6, 5
- Sterol Biosynthesis: 6, 3
- Aromatic Compounds Degradation, B Ketoadipate pathway: 5, 1
- Alanine and Aspartate Metabolism: 5, 5
- Starch and sucrose metabolism: 5, 5
- Citric Acid Cycle: 5, 3
- Transport, Outer Membrane: 4, 0
- Nucleotide Metabolism: 4, 4
- Aromatic Compound degradation: 4, 1
- Arginine and proline metabolism: 4, 4
- Valine, leucine, and isoleucine metabolism: 4, 1
- Murein Biosynthesis: 4, 3
- NAD Metabolism: 4, 2
- Lipopolysaccharide Biosynthesis / Recycling: 4, 0
- Murein Recycling: 3, 0
- Methionine Metabolism: 3, 2
- Purine metabolism: 3, 0
- Butanoate metabolism: 3, 1
- Pyrimidine metabolism: 3, 2
- Valine, leucine and isoleucine degradation: 3, 1
- Glyoxylate Metabolism: 3, 2
- Central Metabolism: 3, 1
- Anaplerotic Reactions: 3, 3
- Nucleotides: 2, 1
- Methylglyoxal Metabolism: 2, 2
- Glycine, serine and threonine metabolism: 2, 0
- Folate biosynthesis: 2, 0
- Riboflavin metabolism: 2, 2
- Polyprenyl Metabolism: 2, 1
- Fatty Acid Metabolism: 2, 0
- Galactose metabolism: 2, 2
- Histidine metabolism: 2, 1
- Biomass and maintenance functions: 2, 3
- Benzoate degradation: 1, 1
- Lipids: 1, 0
- Pyruvate Met: 1, 1
- Coenzymes and prosthetic groups: 1, 0
- IMP Biosynthesis: 1, 0
- Stickland Reaction: 1, 0
- Glycerolipid metabolism: 1, 1
- Starch metabolism: 1, 1
- beta-Alanine metabolism: 1, 0
- Cellulose Metabolism: 1, 0
- Alternate Carbon and Nitrogen source, Amines and Polyamines Metabolism: 1, 1
- Fatty acid synthesis: 1, 0
- Fructose and mannose metabolism: 1, 1
- Phosphate and sulfur: 1, 0
- Membrane bioenergetics: 1, 1
- One carbon pool by folate: 1, 0
- Glutamate metabolism: 1, 1
- Putative Transporters: 1, 1
- Glycogen Metabolism: 1, 1
- Glyoxylate and dicarboxylate metabolism: 1, 1
- Tyrosine, Tryptophan, and Phenylalanine Metabolism: 1, 0
- Inositol Metabolism: 1, 0
- Energy Metabolism: 1, 0
- Nicotinate and nicotinamide metabolism: 1, 1
- Amino Acid Metabolism: 1, 0
- Propanoate metabolism: 1, 0
- Respiration: 1, 1
- Vitamins and Cofactor Biosynthesis: 1, 1
- Vitamin B6 metabolism: 1, 0
- Raffinose Metabolism: 1, 1
- Pentose and glucuronate interconversions: 1, 0
- Alanine, aspartate and glutamate metabolism: 1, 0
- Lipopolysaccharide biosynthesis: 1, 1
- Tryptophan metabolism: 1, 1
- Aminosugar metabolism: 1, 1

Biomass reaction Biomass reaction: 0.000215957 10-Formyltetrahydrofolate + 0.497466 L-Alanine + 0.000215957 S-Adenosyl-L-methionine + 0.286451 L-Arginine + 0.233442 L-Asparagine + 0.233442 L-Aspartate + 52.4155 ATP + 0.00504062 Calcium + 0.00504062 Chloride + 0.000557809 Coenzyme A + 9.68419e-05 Co2+ + 0.129292 CTP + 0.000686609 Cu2+ + 0.0886878 L-Cysteine + 0.0253397 DATP + 0.0261638 DCTP + 0.0261638 DGTP + 0.0253397 DTTP + 0.000215957 Flavin adenine dinucleotide oxidized + 0.00650293 Fe2+ + 0.00756142 Fe3+ + 0.254849 L-Glutamine + 0.254849 L-Glutamate + 0.59329 Glycine + 0.208303 GTP + 47.0666 H2O + 0.0917461 L-Histidine + 0.281354 L-Isoleucine + 0.189029 Potassium + 0.436303 L-Leucine + 0.332324 L-Lysine + 0.148832 L-Methionine + 0.00840103 Magnesium + 0.000215957 5,10-Methylenetetrahydrofolate + 0.000669178 Mn2+ + 9.68419e-05 Menaquinol 8 + 0.00177318 Nicotinamide adenine dinucleotide + 0.000432883 Nicotinamide adenine dinucleotide phosphate + 0.179414 L-Phenylalanine + 0.214074 L-Proline + 0.000215957 Pyridoxal 5'-phosphate + 0.000215957 Riboflavin + 0.208977 L-Serine + 0.004201 Sulfate + 0.000215957 5,6,7,8-Tetrahydrofolate + 0.000215957 Thiamine diphosphate + 0.245675 L-Threonine + 0.0550478 L-Tryptophan + 0.133541 L-Tyrosine + 0.0968419 Undecaprenyl-diphospho-N-acetylmuramoyl-(N-acetylglucosamine)-L-ala-D-glu-meso-2,6-diaminopimeloyl-D-ala-D-ala + 0.139553 UTP + 0.409798 L-Valine + 0.000330231 Zinc => 52.2462 ADP + 52.2462 H+ + 52.242 Phosphate + 0.749462 Diphosphate